Nucleotide Salvage Pathway in Salmonella enterica subsp. enterica serovar Typhimurium str. LT2
Subsystem of Published model iRR1083, a genome-scale metabolic model of Salmonella enterica subsp. enterica serovar Typhimurium str. LT2. It holds 78 reactions and 37 genes.
The model file names no subsystems; reactions are grouped by the subsystem or pathway that their identifiers have in BiGG, VMH, KEGG or MetaCyc, so a group may be only a fragment of its pathway.

1. adenylate kinase (ADK1), EC 2.7.4.3
   AMP + ATP ⇌ 2 ADP  (cytosol)
   Genes: adk [STM0488]

2. guanylate kinase aMPgTP (ADK3), EC 2.7.4.10, 2.7.4.4
   AMP + GTP ⇌ ADP + GDP  (cytosol)
   Genes: adk [STM0488]

3. adentylate kinase ITP (ADK4)
   AMP + ITP ⇌ ADP + IDP  (cytosol)
   Genes: adk [STM0488]

4. adenylate cyclase (ADNCYC), EC 4.6.1.1
   ATP → cAMP + Diphosphate  (cytosol)
   Genes: cyaA [STM3939]

5. ADPribose diphosphatase (ADPRDP), EC 3.6.1.13
   ADPribose + H2O → AMP + 2 H + alpha D Ribose 5 phosphate  (cytosol)
   Genes: yqiE [STM3185] or yrfE [STM3494]

6. AMP nucleosidase (AMPN), EC 3.2.2.4
   AMP + H2O → Adenine + alpha D Ribose 5 phosphate  (cytosol)
   Genes: amn [STM2009]

7. adenine phosphoribosyltransferase (ADPT), EC 2.4.2.7, 2.4.2.8
   Adenine + 5 Phospho alpha D ribose 1 diphosphate → AMP + Diphosphate  (cytosol)
   Genes: apt [STM0483]

8. purine nucleoside phosphorylase Adenosine (PUNP1), EC 2.4.2.1
   Adenosine + Phosphate ⇌ Adenine + alpha D Ribose 1 phosphate  (cytosol)
   Genes: deoD [STM4570]

9. purine nucleoside phosphorylase Deoxyadenosine (PUNP2), EC 2.4.2.1
   Deoxyadenosine + Phosphate ⇌ 2 Deoxy D ribose 1 phosphate + Adenine  (cytosol)
   Genes: deoD [STM4570]

10. purine nucleoside phosphatase deoxyuridine (DURIPP), EC 2.4.2.1, 2.4.2.2, 2.4.2.3
   Deoxyuridine + Phosphate ⇌ 2 Deoxy D ribose 1 phosphate + Uracil  (cytosol)
   Genes: deoA [STM4568]

11. purine nucleoside phosphorylase Deoxyguanosine (PUNP4), EC 2.4.2.1, 2.4.2.4
   Deoxyguanosine + Phosphate ⇌ 2 Deoxy D ribose 1 phosphate + Guanine  (cytosol)
   Genes: deoD [STM4570]

12. purine nucleoside phosphorylase Deoxyinosine (PUNP6), EC 2.4.2.1, 2.4.2.4
   Deoxyinosine + Phosphate ⇌ 2 Deoxy D ribose 1 phosphate + Hypoxanthine  (cytosol)
   Genes: deoD [STM4570]

13. thymidine phosphorylase (TMDPP), EC 2.4.2.2, 2.4.2.4
   Phosphate + Thymidine ⇌ 2 Deoxy D ribose 1 phosphate + Thymine  (cytosol)
   Genes: deoA [STM4568]

14. hypoxanthine phosphoribosyltransferase Hypoxanthine (HXPRT), EC 2.4.2.8
   Hypoxanthine + 5 Phospho alpha D ribose 1 diphosphate → IMP + Diphosphate  (cytosol)
   Genes: gpt [STM0317] or hpt [STM0170]

15. purine nucleoside phosphorylase Inosine (PUNP5), EC 2.4.2.1, 2.4.2.15
   Inosine + Phosphate ⇌ Hypoxanthine + alpha D Ribose 1 phosphate  (cytosol)
   Genes: deoD [STM4570]

16. purine nucleoside phosphorylase Guanosine (PUNP3), EC 2.4.2.1, 2.4.2.15
   Guanosine + Phosphate ⇌ Guanine + alpha D Ribose 1 phosphate  (cytosol)
   Genes: deoD [STM4570]

17. guanine phosphoribosyltransferase (GUAPRT), EC 2.4.2.22, 2.4.2.7, 2.4.2.8
   Guanine + 5 Phospho alpha D ribose 1 diphosphate → GMP + Diphosphate  (cytosol)
   Genes: gpt [STM0317] or hpt [STM0170]

18. guanylate kinase GMPATP (GK1), EC 2.7.4.8
   ATP + GMP ⇌ ADP + GDP  (cytosol)
   Genes: gmk [STM3740]

19. 5 nucleotidase GMP (NTD9), EC 3.1.3.5
   GMP + H2O → Guanosine + Phosphate  (cytosol)
   Genes: surE [STM2927]

20. guanosine kinase (GSNK), EC 2.7.1.73
   ATP + Guanosine → ADP + GMP + H  (cytosol)
   Genes: gsk [STM0491]

21. uracil phosphoribosyltransferase (UPPRT), EC 2.4.2.9
   5 Phospho alpha D ribose 1 diphosphate + Uracil → Diphosphate + UMP  (cytosol)
   Genes: upp [STM2498]

22. 5 nucleotidase UMP (NTD2), EC 3.1.3.5
   H2O + UMP → Phosphate + Uridine  (cytosol)
   Genes: yjjG [STM4559]

23. uridine kinase GTPUridine (URIK2), EC 2.7.1.48
   GTP + Uridine → GDP + H + UMP  (cytosol)
   Genes: udk [STM2122]

24. UMP kinase (UMPK), EC 2.7.4.14, 2.7.4.22, 2.7.4.4
   ATP + UMP ⇌ ADP + UDP  (cytosol)
   Genes: cmk [STM0980] or pyrH [STM0218]

25. bis 5 nucleosyl tetraphosphatase (AP4AH), EC 3.6.1.41
   P1 P4 Bis 5 adenosyl tetraphosphate + H2O → 2 ADP + 2 H  (cytosol)
   Genes: apaH [STM0088]

26. Ap5A hydrolase (AP5AH), EC 3.6.1.61
   P1 P5 Bis 5 adenosyl pentaphosphate + H2O → ADP + ATP + 2 H  (cytosol)
   Genes: apaH [STM0088]

27. CMP nucleosidase (CMPN), EC 3.2.2.10
   CMP + H2O → Cytosine + alpha D Ribose 5 phosphate  (cytosol)

28. Cytosine deaminase (CSND), EC 3.5.4.1
   Cytosine + H2O + H → Ammonium + Uracil  (cytosol)
   Genes: STM3334

29. cytidine deaminase (CYTD), EC 3.5.4.5
   Cytidine + H2O + H → Ammonium + Uridine  (cytosol)
   Genes: cdd [STM2183]

30. cytidine kinase GTP (CYTDK2), EC 2.7.1.213, 2.7.1.48
   Cytidine + GTP → CMP + GDP + H  (cytosol)
   Genes: udk [STM2122]

31. cytidylate kinase CMP (CYTK1), EC 2.7.4.14, 2.7.4.25
   ATP + CMP ⇌ ADP + CDP  (cytosol)
   Genes: cmk [STM0980]

32. nucleoside diphosphate kinase ATPCDP (NDPK3), EC 2.7.4.6
   ATP + CDP ⇌ ADP + CTP  (cytosol)
   Genes: ndk [STM2526]

33. Nucleoside triphosphate pyrophosphorylase ctp (NTPP4), EC 3.6.1.65, 3.6.1.8, 3.6.1.9
   CTP + H2O → CMP + H + Diphosphate  (cytosol)
   Genes: mazG [STM2954]

34. ribonucleoside triphosphate reductase CTP (RNTR3c)
   CTP + flavodoxin reduced → dCTP + flavodoxin oxidized + H2O  (cytosol)
   Genes: nrdD [STM4452]

35. dCTP deaminase (DCTPD), EC 3.5.4.13
   dCTP + H2O + H → dUTP + Ammonium  (cytosol)
   Genes: dcd [STM2121]

36. dUTP diphosphatase (DUTPDP), EC 3.6.1.-, 3.6.1.23, 3.6.1.9
   dUTP + H2O → dUMP + H + Diphosphate  (cytosol)
   Genes: dut [STM3731]

37. 5 nucleotidase dUMP (NTD1), EC 3.1.3.5, 3.1.3.89
   dUMP + H2O → Deoxyuridine + Phosphate  (cytosol)
   Genes: STM2332 or yjjG [STM4559]

38. deoxyuridine kinase ATPDeoxyuridine (DURIK1), EC 2.7.1.145, 2.7.1.21
   ATP + Deoxyuridine → ADP + dUMP + H  (cytosol)
   Genes: tdk [STM1750]

39. thymidylate synthase (TMDS), EC 2.1.1.45
   dUMP + 5 10 Methylenetetrahydrofolate → 7 8 Dihydrofolate + dTMP  (cytosol)
   Genes: thyA [STM3001]

40. dTMP kinase (DTMPK), EC 2.7.4.12, 2.7.4.13, 2.7.4.9
   ATP + dTMP ⇌ ADP + dTDP  (cytosol)
   Genes: tmk [STM1200]

41. nucleoside diphosphate kinase ATPdTDP (NDPK4), EC 2.7.4.6
   ATP + dTDP ⇌ ADP + dTTP  (cytosol)
   Genes: ndk [STM2526]

42. Nucleoside triphosphate pyrophosphorylase dttp (NTPP7), EC 3.6.1.19, 3.6.1.9
   dTTP + H2O → dTMP + H + Diphosphate  (cytosol)
   Genes: mazG [STM2954]

43. 5 nucleotidase dTMP (NTD5), EC 3.1.3.35, 3.1.3.5, 3.1.3.89
   dTMP + H2O → Phosphate + Thymidine  (cytosol)
   Genes: yjjG [STM4559] or STM2332

44. thymidine kinase ATPthymidine (TMDK1), EC 2.7.1.145, 2.7.1.21
   ATP + Thymidine → ADP + dTMP + H  (cytosol)
   Genes: tdk [STM1750]

45. nucleoside diphosphate kinase ATPdUDP (NDPK6), EC 2.7.4.6
   ATP + dUDP ⇌ ADP + dUTP  (cytosol)
   Genes: ndk [STM2526]

46. nucleoside diphosphate kinase ATPdCDP (NDPK7), EC 2.7.4.6
   ATP + dCDP ⇌ ADP + dCTP  (cytosol)
   Genes: ndk [STM2526]

47. dCTP diphosphatase (NTPP3), EC 3.6.1.12, 3.6.1.65, 3.6.1.9
   dCTP + H2O → dCMP + H + Diphosphate  (cytosol)
   Genes: mazG [STM2954]

48. cytidylate kinase dCMP (CYTK2), EC 2.7.4.13, 2.7.4.14, 2.7.4.25
   ATP + dCMP ⇌ ADP + dCDP  (cytosol)
   Genes: cmk [STM0980]

49. 5 nucleotidase dCMP (NTD3), EC 3.1.3.5, 3.1.3.89
   dCMP + H2O → Deoxycytidine + Phosphate  (cytosol)
   Genes: STM2332

50. deoxycytidine deaminase (DCYTD), EC 3.5.4.5
   Deoxycytidine + H2O + H → Deoxyuridine + Ammonium  (cytosol)
   Genes: cdd [STM2183]

51. ribonucleoside diphosphate reductase CDP (RNDR3), EC 1.17.4.1
   CDP + Reduced thioredoxin → dCDP + H2O + Oxidized thioredoxin  (cytosol)
   Genes: (nrdA [STM2277] and nrdB [STM2278]) or (nrdE [STM2807] and nrdF [STM2808])

52. Gp4G hydrolase (GP4GH)
   P1 P4 Bis 5 guanosyl tetraphosphate + H2O → 2 GDP + 2 H  (cytosol)
   Genes: apaH [STM0088]

53. nucleoside diphosphate kinase ATPGDP (NDPK1), EC 2.7.4.6
   ATP + GDP ⇌ ADP + GTP  (cytosol)
   Genes: ndk [STM2526]

54. nucleoside diphosphate kinase ATPUDP (NDPK2), EC 2.7.4.6
   ATP + UDP ⇌ ADP + UTP  (cytosol)
   Genes: ndk [STM2526]

55. Nucleoside triphosphate pyrophosphorylase utp (NTPP8), EC 3.6.1.8, 3.6.1.9
   H2O + UTP → H + Diphosphate + UMP  (cytosol)
   Genes: mazG [STM2954]

56. ribonucleoside triphosphate reductase UTP (RNTR4c)
   flavodoxin reduced + UTP → dUTP + flavodoxin oxidized + H2O  (cytosol)
   Genes: nrdD [STM4452]

57. 5 nucleotidase AMP (NTD7), EC 3.1.3.5
   AMP + H2O → Adenosine + Phosphate  (cytosol)
   Genes: surE [STM2927]

58. Adenosine deaminase (ADA), EC 3.5.4.4
   Adenosine + H2O + H → Inosine + Ammonium  (cytosol)
   Genes: add [STM1463]

59. inosine kinase (INSK), EC 2.7.1.73
   ATP + Inosine → ADP + H + IMP  (cytosol)
   Genes: gsk [STM0491]

60. adenosine kinase (ADNK1), EC 2.7.1.20, 2.7.1.74
   Adenosine + ATP → ADP + AMP + H  (cytosol)
   Genes: adk [STM0488]

61. Nucleoside triphosphate pyrophosphorylase gtp (NTPP2), EC 3.6.1.-, 3.6.1.8, 3.6.1.9
   GTP + H2O → GMP + H + Diphosphate  (cytosol)
   Genes: mutT [STM0137] or mazG [STM2954]

62. Nucleoside triphosphate pyrophosphorylase atp (NTPP6), EC 3.6.1.8, 3.6.1.9
   ATP + H2O → AMP + H + Diphosphate  (cytosol)
   Genes: mazG [STM2954]

63. Nucleoside triphosphate tripolyhydrolase (NTPTP2)
   GTP + H2O → Guanosine + Inorganic triphosphate  (cytosol)
   Genes: dgt [STM0208]

64. ribonucleoside diphosphate reductase ADP (RNDR1), EC 1.17.4.1
   ADP + Reduced thioredoxin → dADP + H2O + Oxidized thioredoxin  (cytosol)
   Genes: nrdA [STM2277] and nrdB [STM2278]

65. deoxyadenylate kinase (DADK), EC 2.7.4.11, 2.7.4.13, 2.7.4.3
   ATP + dAMP ⇌ ADP + dADP  (cytosol)
   Genes: adk [STM0488]

66. nucleoside diphosphate kinase ATPdADP (NDPK8), EC 2.7.4.6
   ATP + dADP ⇌ ADP + dATP  (cytosol)
   Genes: ndk [STM2526]

67. Nucleoside triphosphate pyrophosphorylase datp (NTPP5), EC 3.6.1.19, 3.6.1.9
   dATP + H2O → dAMP + H + Diphosphate  (cytosol)
   Genes: mazG [STM2954]

68. 5 nucleotidase dAMP (NTD6), EC 3.1.3.5, 3.1.3.89
   dAMP + H2O → Deoxyadenosine + Phosphate  (cytosol)
   Genes: STM2332

69. Deoxyadenosine deaminase (DADA), EC 3.5.4.4
   Deoxyadenosine + H2O + H → Deoxyinosine + Ammonium  (cytosol)
   Genes: add [STM1463]

70. ribonucleoside diphosphate reductase GDP (RNDR2), EC 1.17.4.1
   GDP + Reduced thioredoxin → dGDP + H2O + Oxidized thioredoxin  (cytosol)
   Genes: nrdA [STM2277] and nrdB [STM2278]

71. deoxyguanylate kinase dGMPATP (DGK1), EC 2.7.4.12, 2.7.4.13, 2.7.4.8
   ATP + dGMP ⇌ ADP + dGDP  (cytosol)
   Genes: gmk [STM3740]

72. nucleoside diphosphate kinase ATPdGDP (NDPK5), EC 2.7.4.6
   ATP + dGDP ⇌ ADP + dGTP  (cytosol)
   Genes: ndk [STM2526]

73. Nucleoside triphosphate pyrophosphorylase dgtp (NTPP1), EC 3.6.1.-, 3.6.1.19, 3.6.1.9
   dGTP + H2O → dGMP + H + Diphosphate  (cytosol)
   Genes: mutT [STM0137] or mazG [STM2954]

74. 5 nucleotidase dGMP (NTD8), EC 3.1.3.5, 3.1.3.89
   dGMP + H2O → Deoxyguanosine + Phosphate  (cytosol)
   Genes: surE [STM2927] or STM2332

75. ribonucleoside diphosphate reductase UDP (RNDR4), EC 1.17.4.1
   Reduced thioredoxin + UDP → dUDP + H2O + Oxidized thioredoxin  (cytosol)
   Genes: nrdA [STM2277] and nrdB [STM2278]

76. ribonucleoside triphosphate reductase ATP (RNTR1c)
   ATP + flavodoxin reduced → dATP + flavodoxin oxidized + H2O  (cytosol)
   Genes: nrdD [STM4452]

77. ribonucleoside triphosphate reductase GTP (RNTR2c)
   flavodoxin reduced + GTP → dGTP + flavodoxin oxidized + H2O  (cytosol)
   Genes: nrdD [STM4452]

78. xanthine phosphoribosyltransferase (XPPT), EC 2.4.2.22, 2.4.2.8
   5 Phospho alpha D ribose 1 diphosphate + Xanthine → Diphosphate + Xanthosine 5 phosphate  (cytosol)
   Genes: gpt [STM0317]